Phycisphaera-mikurensis (paromita98/RECONSTRUCTION-OF-GENOME-SCALE-METABOLIC-MODEL): xyloglucan degradation II (exoglucanase)
Organism: Phycisphaera mikurensis
14 reactions and 1 gene.

1. glycosyl hydrolase family 35 protein, EC 3.2.1.23
   H2O + Lactose-6-phosphate → Phosphate + LACT  (cytosol)
   Genes: NC_017080_1_2501074_2498006

2. Lactose galactohydrolase, EC 3.2.1.23
   H2O + LACT → D-Glucose + Galactose  (cytosol)
   Genes: NC_017080_1_2501074_2498006

3. Lactose galactohydrolase, EC 3.2.1.23
   H2O + LACT → Galactose + ALPHA-D-GLUCOSE  (cytosol)
   Genes: NC_017080_1_2501074_2498006

4. beta-D-Galactosyl-1,4-beta-D-glucosylceramide galactohydrolase, EC 3.2.1.23
   H2O + LacCer → beta D-Galactose + Glucocerebroside  (cytosol)
   Genes: NC_017080_1_2501074_2498006

5. 3-Ketolactose galactohydrolase, EC 3.2.1.23
   H2O + 3-Ketolactose → beta-D-Glucose + 3-Keto-beta-D-galactose  (cytosol)
   Genes: NC_017080_1_2501074_2498006

6. Gal-beta1->3GalNAc-beta1->4Gal-beta1->4Glc-beta1->1'Cer galactohydrolase, EC 3.2.1.23
   H2O + GA1 → Galactose + GA2  (cytosol)
   Genes: NC_017080_1_2501074_2498006

7. glycosyl hydrolase family 35 protein, EC 3.2.1.23
   H2O + GM1 ⇌ Galactose + GM2  (cytosol)
   Genes: NC_017080_1_2501074_2498006

8. beta-D-Galactosyl-1,4-beta-D-glucosylceramide galactohydrolase, EC 3.2.1.23
   H2O + LacCer → Galactose + Glucocerebroside  (cytosol)
   Genes: NC_017080_1_2501074_2498006

9. D-Galactosyl-N-acetyl-D-galactosaminyl-(N-acetylneuraminyl)-D- galactosyl-D-glucosylceramide galactohydrolase, EC 3.2.1.23
   H2O + GM1 → Galactose + GM2  (cytosol)
   Genes: NC_017080_1_2501074_2498006

10. R06099, EC 3.2.1.23
   H2O + LacCer → Glucocerebroside + alpha-D-Galactose  (cytosol)
   Genes: NC_017080_1_2501074_2498006

11. D-Galactosyl-N-acetyl-D-galactosaminyl-(N-acetylneuraminyl)-D- galactosyl-D-glucosylceramide galactohydrolase, EC 3.2.1.23
   H2O + GM1 → beta D-Galactose + GM2  (cytosol)
   Genes: NC_017080_1_2501074_2498006

12. D-Galactosyl-N-acetyl-D-galactosaminyl-(N-acetylneuraminyl)-D- galactosyl-D-glucosylceramide galactohydrolase, EC 3.2.1.23
   H2O + GM1 → GM2 + alpha-D-Galactose  (cytosol)
   Genes: NC_017080_1_2501074_2498006

13. Gal-beta1->3GalNAc-beta1->4Gal-beta1->4Glc-beta1->1'Cer galactohydrolase, EC 3.2.1.23
   H2O + GA1 → beta D-Galactose + GA2  (cytosol)
   Genes: NC_017080_1_2501074_2498006

14. Gal-beta1->3GalNAc-beta1->4Gal-beta1->4Glc-beta1->1'Cer galactohydrolase, EC 3.2.1.23
   H2O + GA1 → GA2 + alpha-D-Galactose  (cytosol)
   Genes: NC_017080_1_2501074_2498006